Vitamin B6 metabolism in Staphylococcus aureus subsp aureus str JKD6008
Subsystem of AGORA2 Staphylococcus aureus subsp aureus str JKD6008, a genome-scale metabolic model of Staphylococcus aureus subsp aureus str JKD6008, version 2.01. It holds 3 reactions and 4 genes.

reaction | equation | compartment | EC | gene rule | PMID
4HTHRS: 4-Hydroxy-L-threonine synthase | H2O + O-Phospho-4-hydroxy-L-threonine → 4-Hydroxy-L-threonine + phosphate | cytosol | 4.2.3.1 | SAA6008_RS06840 | -
PERD: Erythronate 4-phosphate (4per) dehydrogenase | 4-Phospho-D-erythronate + NAD+ ⇌ H+ + NADH + 2-Oxo-3-hydroxy-4-phosphobutanoate | cytosol | 1.1.1.290 | 546342.4.1782_4.peg | -
PLPS: Pyridoxine biosynthesis glutamine amidotransferase | Glyceraldehyde 3-phosphate + L-glutamine + D-ribulose 5-phosphate(2-) → L-glutamate + 3 H2O + H+ + phosphate + Pyridoxal 5-phosphate | cytosol | 2.4.2.- | SAA6008_RS02800 or SAA6008_RS02795 | -

Genes: SAA6008_RS06840, 546342.4.1782_4.peg, SAA6008_RS02800, SAA6008_RS02795